One subsystem of 2259133.3 (emmamglass/ProbioticsAndWomensHealth), a genome-scale metabolic model of Mesosutterella multiformis: 3 reactions and 2 genes.
The model file names no subsystems; reactions are grouped by the subsystem or pathway that their identifiers have in BiGG, VMH, KEGG or MetaCyc, so a group may be only a fragment of its pathway.
The model names genes by KEGG entries, such as koa:H3L93_05675. These are probably homologs, not this organism's own genes.

1. phenylacrylic acid decarboxylase, EC 4.1.1.-
   4-Coumarate + H+ => 4-Vinylphenol + CO2  (cytosol)
   Genes: koa:H3L93_05675

2. rxn02415, EC 4.1.1.-
   Caffeate + H+ => 3,4-Dihydroxystyrene + CO2  (cytosol)
   Genes: koa:H3L93_05675

3. Beta-D-Glucosyl-2-Coumarinate Glucohydrolase, EC 3.2.1.21
   beta-D-Glucosyl-2-coumarinate + H2O <=> beta-D-Glucose + 2-Coumarinate  (cytosol)
   Genes: mfol:DXT68_14260

Subsystem: Phenylpropanoid biosynthesis